A KEGG organism pathway
Organism: Francisella philomiragia O#319-029 (Prokaryotes > Bacteria > other Gammaproteobacteria > Francisella)
Derived from the reference map by orthology, which does not show that the pathway is active here.

Genes
  mutS (BF30_1375): DNA mismatch repair protein MutS [K03555]
  mutL (BF30_436): DNA mismatch repair MutL family protein [K03572]
  BF30_1951: hypothetical protein [K03657; EC 5.6.2.4]
  uvrD (BF30_1257): DNA helicase II [K03657; EC 5.6.2.4]
  BF30_268: hypothetical protein [K01141; EC 3.1.11.1]
  BF30_246: OB-fold nucleic acid binding domain protein [K03601; EC 3.1.11.6]
  BF30_244: hypothetical protein [K03602; EC 3.1.11.6]
  recJ (BF30_443): single-stranded-DNA-specific exonuclease RecJ [K07462; EC 3.1.-.-]
  ssb (BF30_909): single-stranded DNA-binding family protein [K03111]
  dnaE (BF30_528): DNA polymerase III, alpha subunit [K02337; EC 2.7.7.7]
  dnaN (BF30_1062): DNA polymerase III, beta subunit [K02338; EC 2.7.7.7]
  dnaX (BF30_863): DNA polymerase III, subunit gamma and tau [K02343; EC 2.7.7.7]
  holA (BF30_854): DNA polymerase III, delta subunit [K02340; EC 2.7.7.7]
  BF30_461: hypothetical protein [K02341; EC 2.7.7.7]
  dnaQ (BF30_1907): DNA polymerase III, epsilon subunit [K02342; EC 2.7.7.7]
  BF30_820: DNA polymerase III chi subunit, HolC family protein [K02339; EC 2.7.7.7]
  ligA (BF30_1593): DNA ligase, NAD-dependent [K01972; EC 6.5.1.2]

This pathway is Mismatch repair - Francisella philomiragia O#319-029.
KEGG pathway fpi03430
Class: Genetic Information Processing > Replication and repair

DNA mismatch repair (MMR) is a highly conserved biological pathway that plays a key role in maintaining genomic stability. MMR corrects DNA mismatches generated during DNA replication, thereby preventing mutations from becoming permanent in dividing cells. MMR also suppresses homologous recombination and was recently shown to play a role in DNA damage signaling. Defects in MMR are associated with genome-wide instability, predisposition to certain types of cancer including HNPCC, resistance to certain chemotherapeutic agents, and abnormalities in meiosis and sterility in mammalian systems. The Escherichia coli MMR pathway has been extensively studied and is well characterized. In E. coli, the mismatch-activated MutS-MutL-ATP complex licenses MutH to incise the nearest unmethylated GATC sequence. UvrD and an exonuclease generate a gap. This gap is filled by pol III and DNA ligase. The GATC sites are then methylated by Dam. Several human MMR proteins have been identified based on their homology to E. coli MMR proteins. These include human homologs of MutS and MutL. Although E. coli MutS and MutL proteins are homodimers, human MutS and MutL homologs are heterodimers. The role of hemimethylated dGATC sites as a signal for strand discrimination is not conserved from E. coli to human. Human MMR is presumed to be nick-directed in vivo, and is thought to discriminate daughter and template strands using a strand-specific nick.
